A KEGG organism pathway
Organism: Corynebacterium glutamicum SCgG2 (Prokaryotes > Bacteria > Actinomycetota > Corynebacterium)
Derived from the reference map by orthology, which does not show that the pathway is active here.

[Reactions]
* 1-Hydroxymethylnaphthalene => 1-Naphthaldehyde. 1-Hydroxymethylnaphthalene + NAD+ <=> 1-Naphthaldehyde + NADH + H+ (R06917, EC 1.1.1.1). Catalysed by S-(hydroxymethyl)glutathione dehydrogenase / alcohol dehydrogenase: C629_00825; alcohol dehydrogenase, propanol-preferring: C629_13735.
* (2-Naphthyl)methanol => 2-Naphthaldehyde. (2-Naphthyl)methanol + NAD+ <=> 2-Naphthaldehyde + NADH + H+ (R06927, EC 1.1.1.1). Catalysed by S-(hydroxymethyl)glutathione dehydrogenase / alcohol dehydrogenase: C629_00825; alcohol dehydrogenase, propanol-preferring: C629_13735.

The pathway described above: Naphthalene degradation - Corynebacterium glutamicum SCgG2
KEGG pathway cgg00626
Class: Metabolism > Xenobiotics biodegradation and metabolism
